Pathway: Metabolic pathways - Priestia koreensis (part 5 of 8)
KEGG pathway pks01100
Organism: Priestia koreensis (Prokaryotes > Bacteria > Bacilli > Priestia)
Genes are placed on KEGG's reference pathway by orthology. The organism may not use every step.

Pyrimidine degradation, uracil => beta-alanine, thymine => 3-aminoisobutanoate (module M00046, partly present)
1. Uracil <=> 5,6-Dihydrouracil. 5,6-Dihydrouracil + NAD+ <=> Uracil + NADH + H+ (R00977, EC 1.3.1.1). Catalysed by dihydropyrimidine dehydrogenase (NAD+) subunit PreA: preA (IE339_18425).
2. 5,6-Dihydrouracil <=> 3-Ureidopropionate. 5,6-Dihydrouracil + H2O <=> 3-Ureidopropionate (R02269, EC 3.5.2.2). Catalysed by dihydropyrimidinase: hydA (IE339_18420).
3. 3-Ureidopropionate <=> beta-Alanine. 3-Ureidopropionate + H2O <=> beta-Alanine + CO2 + Ammonia (R00905, EC 3.5.1.6). Catalysed by beta-ureidopropionase: IE339_18435; beta-ureidopropionase / N-carbamoyl-L-amino-acid hydrolase: IE339_16080.
4. New starting compound: Thymine <=> (R)-5,6-Dihydrothymine. (R)-5,6-Dihydrothymine + NAD+ <=> Thymine + NADH + H+ (R11026, EC 1.3.1.1). Catalysed by dihydropyrimidine dehydrogenase (NAD+) subunit PreA: preA.
5. (R)-5,6-Dihydrothymine <=> (R)-3-Ureidoisobutyrate. (R)-5,6-Dihydrothymine + H2O <=> (R)-3-Ureidoisobutyrate (R03055, EC 3.5.2.2). Catalysed by dihydropyrimidinase: hydA.
6. (R)-3-Ureidoisobutyrate <=> (R)-3-Amino-2-methylpropanoate. (R)-3-Ureidoisobutyrate + H2O <=> (R)-3-Amino-2-methylpropanoate + CO2 + Ammonia (R04666, EC 3.5.1.6). Catalysed by beta-ureidopropionase: IE339_18435; beta-ureidopropionase / N-carbamoyl-L-amino-acid hydrolase: IE339_16080.

De novo pyrimidine biosynthesis, glutamine (+ PRPP) => UMP (module M00051, partly present)
1. L-Glutamine <=> Carbamoyl phosphate. 2 ATP + L-Glutamine + HCO3- + H2O <=> 2 ADP + Orthophosphate + L-Glutamate + Carbamoyl phosphate (R00575, EC 6.3.5.5). Catalysed by carbamoyl-phosphate synthase large subunit: IE339_03735, carB (IE339_17520); carbamoyl-phosphate synthase small subunit: IE339_03730, carA (IE339_17525).
2. Carbamoyl phosphate <=> N-Carbamoyl-L-aspartate. Carbamoyl phosphate + L-Aspartate <=> Orthophosphate + N-Carbamoyl-L-aspartate (R01397, EC 2.1.3.2). Catalysed by aspartate carbamoyltransferase catalytic subunit: IE339_17535.
3. N-Carbamoyl-L-aspartate <=> (S)-Dihydroorotate. (S)-Dihydroorotate + H2O <=> N-Carbamoyl-L-aspartate (R01993, EC 3.5.2.3). Catalysed by dihydroorotase: IE339_17530.
4. (S)-Dihydroorotate <=> Orotate. (S)-Dihydroorotate + NAD+ <=> Orotate + H+ + NADH (R01869, EC 1.3.1.14). Catalysed by dihydroorotate dehydrogenase electron transfer subunit: IE339_17515; dihydroorotate dehydrogenase (NAD+) catalytic subunit: IE339_17510.
5. Orotate + 5-Phospho-alpha-D-ribose 1-diphosphate <=> Orotidine 5'-phosphate. Orotidine 5'-phosphate + Diphosphate <=> Orotate + 5-Phospho-alpha-D-ribose 1-diphosphate (R01870, EC 2.4.2.10). Catalysed by orotate phosphoribosyltransferase: IE339_17500.
6. Orotidine 5'-phosphate <=> UMP. Orotidine 5'-phosphate <=> UMP + CO2 (R00965, EC 4.1.1.23). Catalysed by orotidine-5'-phosphate decarboxylase: pyrF (IE339_17505).

NAD biosynthesis, tryptophan => quinolinate => NAD (module M00912, partly present)
1. L-Tryptophan <=> L-Formylkynurenine. L-Tryptophan + Oxygen <=> L-Formylkynurenine (R00678, EC 1.13.11.11). Catalysed by tryptophan 2,3-dioxygenase: kynA (IE339_08165).
2. L-Formylkynurenine <=> L-Kynurenine. L-Formylkynurenine + H2O <=> Formate + L-Kynurenine (R01959, EC 3.5.1.9). Catalysed by arylformamidase: kynB (IE339_15735).
3. L-Kynurenine <=> 3-Hydroxy-L-kynurenine. Reaction R01960. No gene is listed for this step.
4. 3-Hydroxy-L-kynurenine <=> 3-Hydroxyanthranilate. 3-Hydroxy-L-kynurenine + H2O <=> 3-Hydroxyanthranilate + L-Alanine (R02668, EC 3.7.1.3). Catalysed by kynureninase: kynU (IE339_08160).
5. 3-Hydroxyanthranilate <=> 2-Amino-3-carboxymuconate semialdehyde. Reaction R02665. No gene is listed for this step.
6. 2-Amino-3-carboxymuconate semialdehyde <=> Quinolinate. Quinolinate + H2O <=> 2-Amino-3-carboxymuconate semialdehyde (R04293). Non-enzymatic.
7. Quinolinate <=> Nicotinate D-ribonucleotide. Reaction R03348 (nadC), as in step 3 of module M00115.
8. Nicotinate D-ribonucleotide <=> Deamino-NAD+. Reaction R03005 (IE339_19320, nadD), as in step 4 of module M00115.
9. Deamino-NAD+ <=> NAD+. Reaction R00189 (nadE), as in step 5 of module M00115.

Pyrimidine deoxyribonucleotide biosynthesis, UDP => dTTP (module M00938, partly present)
1. UDP <=> dUDP. Reaction R02018 (IE339_18710, IE339_21030, IE339_21025), as in step 7 of module M00053.
2. dUDP <=> dUTP. Reaction R02331 (ndk), as in step 8 of module M00053.
3. dUTP <=> dUMP. Reaction R02100. No gene is listed for this step.
4. dUMP <=> dTMP. dUMP + 5,10-Methylenetetrahydrofolate <=> Dihydrofolate + dTMP (R02101, EC 2.1.1.45). Catalysed by thymidylate synthase: IE339_06785.
5. dTMP <=> dTDP. ATP + dTMP <=> ADP + dTDP (R02094, EC 2.7.4.9). Catalysed by dTMP kinase: IE339_00235.
6. dTDP <=> dTTP. ATP + dTDP <=> ADP + dTTP (R02093, EC 2.7.4.6). Catalysed by nucleoside-diphosphate kinase: ndk.

Homoprotocatechuate degradation, homoprotocatechuate => 2-oxohept-3-enedioate (module M00533, partly present)
1. 3,4-Dihydroxyphenylacetate <=> 2-Hydroxy-5-carboxymethylmuconate semialdehyde. Reaction R03303. No gene is listed for this step.
2. 2-Hydroxy-5-carboxymethylmuconate semialdehyde <=> 5-Carboxymethyl-2-hydroxymuconate. 2-Hydroxy-5-carboxymethylmuconate semialdehyde + NAD+ + H2O <=> 5-Carboxymethyl-2-hydroxymuconate + NADH + H+ (R04418, EC 1.2.1.60). Catalysed by 5-carboxymethyl-2-hydroxymuconic-semialdehyde dehydrogenase: hpaE (IE339_14150).
3. 5-Carboxymethyl-2-hydroxymuconate <=> 5-Carboxy-2-oxohept-3-enedioate (R04379, EC 5.3.3.10). Catalysed by 5-carboxymethyl-2-hydroxymuconate isomerase: IE339_14175.
4. 5-Carboxy-2-oxohept-3-enedioate <=> 2-Hydroxyhepta-2,4-dienedioate. 5-Carboxy-2-oxohept-3-enedioate <=> 2-Hydroxyhepta-2,4-dienedioate + CO2 (R04380, EC 4.1.1.68). Catalysed by 5-oxopent-3-ene-1,2,5-tricarboxylate decarboxylase / 2-hydroxyhepta-2,4-diene-1,7-dioate isomerase: IE339_14165, IE339_14170.
5. 2-Hydroxyhepta-2,4-dienedioate <=> 2-Oxohept-3-enedioate. 2-Oxohept-3-enedioate <=> 2-Hydroxyhepta-2,4-dienedioate (R04134, EC 5.3.3.-). Catalysed by 5-oxopent-3-ene-1,2,5-tricarboxylate decarboxylase / 2-hydroxyhepta-2,4-diene-1,7-dioate isomerase: IE339_14165, IE339_14170.

Ketone body biosynthesis, acetyl-CoA => acetoacetate/3-hydroxybutyrate/acetone (module M00088, partly present)
1. Acetyl-CoA <=> Acetoacetyl-CoA. Reaction R00238 (IE339_18345, IE339_22920, IE339_15380, IE339_21680), as in step 28 of module M00087.
2. Acetoacetyl-CoA + Acetyl-CoA <=> (S)-3-Hydroxy-3-methylglutaryl-CoA. Reaction R01978. No gene is listed for this step.
3. (S)-3-Hydroxy-3-methylglutaryl-CoA <=> Acetoacetate + Acetyl-CoA. Reaction R01360 (IE339_18350), as in step 8 of module M00036.
4. Acetoacetate <=> (R)-3-Hydroxybutanoate. (R)-3-Hydroxybutanoate + NAD+ <=> Acetoacetate + NADH + H+ (R01361, EC 1.1.1.30). Catalysed by 3-hydroxybutyrate dehydrogenase: IE339_07180, IE339_07415.
5. From the product of step 3: Acetoacetate <=> Acetone. Acetoacetate <=> Acetone + CO2 (R01366, EC 4.1.1.4). Catalysed by acetoacetate decarboxylase: IE339_16525.

Adenine ribonucleotide degradation, AMP => Urate (module M00958, partly present)
1. AMP <=> IMP. Reaction R00181. No gene is listed for this step.
2. IMP <=> Inosine. IMP + H2O <=> Inosine + Orthophosphate (R01126, EC 3.1.3.5). Catalysed by 5'-nucleotidase: IE339_02215.
3. From the substrate of step 1: AMP <=> Adenosine. AMP + H2O <=> Adenosine + Orthophosphate (R00183, EC 3.1.3.5). Catalysed by 5'-nucleotidase: IE339_02215.
4. Adenosine <=> Inosine. Adenosine + H2O <=> Inosine + Ammonia (R01560, EC 3.5.4.4). Catalysed by purine-nucleoside/S-methyl-5'-thioadenosine phosphorylase / adenosine deaminase: pgeF.
5. Inosine <=> Hypoxanthine. Inosine + Orthophosphate <=> Hypoxanthine + alpha-D-Ribose 1-phosphate (R01863, EC 2.4.2.1). Catalysed by purine-nucleoside phosphorylase: IE339_18285; purine-nucleoside phosphorylase: deoD (IE339_07010); purine-nucleoside/S-methyl-5'-thioadenosine phosphorylase / adenosine deaminase: pgeF.
6. Hypoxanthine <=> Xanthine. Reaction R01768 or R01769. No gene is listed for this step.
7. Xanthine <=> Urate. Reaction R02103 or R02107. No gene is listed for this step.

Phenylalanine biosynthesis, chorismate => phenylpyruvate => phenylalanine (module M00024, partly present)
1. Chorismate <=> Prephenate (R01715, EC 5.4.99.5). Catalysed by chorismate mutase: IE339_19685; 3-deoxy-7-phosphoheptulonate synthase / chorismate mutase: IE339_12470.
2. Prephenate <=> Phenylpyruvate. Prephenate <=> Phenylpyruvate + H2O + CO2 (R01373, EC 4.2.1.51). Catalysed by prephenate dehydratase: pheA (IE339_19680).
3. Phenylpyruvate <=> L-Phenylalanine. L-Phenylalanine + 2-Oxoglutarate <=> Phenylpyruvate + L-Glutamate (R00694, EC 2.6.1.1, 2.6.1.9). Catalysed by aspartate aminotransferase: IE339_05825; histidinol-phosphate aminotransferase: IE339_17870.

Tyrosine biosynthesis, chorismate => HPP => tyrosine (module M00025, partly present)
1. Chorismate <=> Prephenate. Reaction R01715 (IE339_19685, IE339_12470), as in step 1 of module M00024.
2. Prephenate <=> 3-(4-Hydroxyphenyl)pyruvate. Prephenate + NAD+ <=> 3-(4-Hydroxyphenyl)pyruvate + CO2 + NADH + H+ (R01728, EC 1.3.1.12). Catalysed by prephenate dehydrogenase: IE339_12460, IE339_17865.
3. 3-(4-Hydroxyphenyl)pyruvate <=> L-Tyrosine. L-Tyrosine + 2-Oxoglutarate <=> 3-(4-Hydroxyphenyl)pyruvate + L-Glutamate (R00734, EC 2.6.1.1, 2.6.1.9). Catalysed by aspartate aminotransferase: IE339_05825; histidinol-phosphate aminotransferase: IE339_17870.

GABA (gamma-Aminobutyrate) shunt (module M00027, partly present)
1. L-Glutamate <=> 4-Aminobutanoate. Reaction R00261. No gene is listed for this step.
2. 4-Aminobutanoate <=> Succinate semialdehyde. 4-Aminobutanoate + 2-Oxoglutarate <=> Succinate semialdehyde + L-Glutamate (R01648, EC 2.6.1.19). Catalysed by 4-aminobutyrate aminotransferase: IE339_13975.
3. Succinate semialdehyde <=> Succinate. Succinate semialdehyde + NAD+ + H2O <=> Succinate + NADH + H+ (R00713, EC 1.2.1.16). Catalysed by succinate-semialdehyde dehydrogenase / glutarate-semialdehyde dehydrogenase: IE339_12140, IE339_21775. Alternatively: Succinate semialdehyde + NADP+ + H2O <=> Succinate + NADPH + H+ (R00714, EC 1.2.1.16, 1.2.1.79). Catalysed by succinate-semialdehyde dehydrogenase / glutarate-semialdehyde dehydrogenase: IE339_12140, IE339_21775.

Propanoyl-CoA metabolism, propanoyl-CoA => succinyl-CoA (module M00741, partly present)
1. Propanoyl-CoA <=> (S)-Methylmalonyl-CoA. ATP + Propanoyl-CoA + HCO3- <=> ADP + Orthophosphate + (S)-Methylmalonyl-CoA (R01859, EC 6.4.1.3). Catalysed by propionyl-CoA carboxylase beta subunit: IE339_18445.
2. (S)-Methylmalonyl-CoA <=> (R)-Methylmalonyl-CoA. (R)-Methylmalonyl-CoA <=> (S)-Methylmalonyl-CoA (R02765, EC 5.1.99.1). Catalysed by methylmalonyl-CoA/ethylmalonyl-CoA epimerase: mce (IE339_18450).
3. (R)-Methylmalonyl-CoA <=> Succinyl-CoA (R00833, EC 5.4.99.2). Catalysed by methylmalonyl-CoA mutase: scpA (IE339_18495), IE339_18500.

Isoleucine biosynthesis, pyruvate => 2-oxobutanoate (module M00535, partly present)
1. Pyruvate <=> (R)-2-Methylmalate. Reaction R07399. No gene is listed for this step.
2. (R)-2-Methylmalate <=> 2-Methylmaleate. (R)-2-Methylmalate <=> 2-Methylmaleate + H2O (R03896, EC 4.2.1.35). Catalysed by 3-isopropylmalate/(R)-2-methylmalate dehydratase large subunit: leuC; 3-isopropylmalate/(R)-2-methylmalate dehydratase small subunit: leuD.
3. 2-Methylmaleate <=> D-erythro-3-Methylmalate. 2-Methylmaleate + H2O <=> D-erythro-3-Methylmalate (R03898, EC 4.2.1.35). Catalysed by 3-isopropylmalate/(R)-2-methylmalate dehydratase large subunit: leuC; 3-isopropylmalate/(R)-2-methylmalate dehydratase small subunit: leuD.
4. D-erythro-3-Methylmalate <=> 2-Oxobutanoate. 2-Oxobutanoate + CO2 + NADH + H+ <=> D-erythro-3-Methylmalate + NAD+ (R00994, EC 1.1.1.85). Catalysed by 3-isopropylmalate dehydrogenase: leuB.

Betaine degradation, bacteria, betaine => pyruvate (module M00975, partly present)
1. Betaine <=> N,N-Dimethylglycine. Reaction R13016. No gene is listed for this step.
2. N,N-Dimethylglycine <=> Sarcosine. Reaction R01564 or R01565 or R13028. No gene is listed for this step.
3. Sarcosine <=> Glycine. Sarcosine + H2O + Oxygen <=> Glycine + Formaldehyde + Hydrogen peroxide (R00610, EC 1.5.3.1). Catalysed by sarcosine oxidase: solA (IE339_10690).
4. Glycine <=> L-Serine. Reaction R00945 (IE339_22790), as in step 1 of module M00140.
5. L-Serine <=> Pyruvate. L-Serine <=> Pyruvate + Ammonia (R00220, EC 4.3.1.17, 4.3.1.19). Catalysed by L-serine dehydratase: sdaAA (IE339_17380), sdaAB (IE339_17385); threonine dehydratase: ilvA (IE339_06810).

Acylglycerol degradation (module M00098, partly present)
1. Triacylglycerol <=> 1,2-Diacyl-sn-glycerol. Triacylglycerol + H2O <=> 1,2-Diacyl-sn-glycerol + Fatty acid (R02250, EC 3.1.1.3). Catalysed by triacylglycerol lipase: IE339_02150, IE339_06250.
2. 1,2-Diacyl-sn-glycerol <=> 1-Acylglycerol. 1,2-Diacyl-sn-glycerol + H2O <=> 1-Acylglycerol + Fatty acid (R02687, EC 3.1.1.3). Catalysed by triacylglycerol lipase: IE339_02150, IE339_06250.
3. 1-Acylglycerol <=> Glycerol. Reaction R01351. No gene is listed for this step.

Glycogen degradation, glycogen => glucose-6P (module M00855, partly present)
1. Starch <=> D-Glucose 1-phosphate. Starch + Orthophosphate <=> Amylose + D-Glucose 1-phosphate (R02111, EC 2.4.1.1). Catalysed by glycogen phosphorylase: IE339_21080; pullulanase: pulA (IE339_20740).
2. D-Glucose 1-phosphate <=> D-Glucose 6-phosphate (R08639, EC 5.4.2.2). Catalysed by phosphoglucomutase: IE339_03010.

Guanine ribonucleotide degradation, GMP => Urate (module M00959, partly present)
1. GMP <=> Guanosine. GMP + H2O <=> Guanosine + Orthophosphate (R01227, EC 3.1.3.5). Catalysed by 5'-nucleotidase: IE339_02215.
2. Guanosine <=> Guanine. Guanosine + Orthophosphate <=> Guanine + alpha-D-Ribose 1-phosphate (R02147, EC 2.4.2.1). Catalysed by purine-nucleoside phosphorylase: IE339_18285; purine-nucleoside phosphorylase: deoD; purine-nucleoside/S-methyl-5'-thioadenosine phosphorylase / adenosine deaminase: pgeF.
3. Guanine <=> Xanthine. Reaction R01676. No gene is listed for this step.
4. Xanthine <=> Urate. Reaction R02103 or R02107. No gene is listed for this step.

UDP-GalNAcA biosynthesis, UDP-GlcNAc => UDP-GalNAcA (module M01036, partly present)
1. UDP-N-acetyl-alpha-D-glucosamine <=> UDP-N-acetyl-2-amino-2-deoxy-D-glucuronate. UDP-N-acetyl-alpha-D-glucosamine + 2 NAD+ + H2O <=> UDP-N-acetyl-2-amino-2-deoxy-D-glucuronate + 2 NADH + 2 H+ (R00421, EC 1.1.1.136). Catalysed by UDP-N-acetyl-D-glucosamine/UDP-N-acetyl-D-galactosamine dehydrogenase: IE339_04610; UDP-N-acetyl-D-glucosamine dehydrogenase: IE339_09410.
2. UDP-N-acetyl-2-amino-2-deoxy-D-glucuronate <=> UDP-N-acetyl-D-galactosaminuronic acid. Reaction R08706. No gene is listed for this step.
3. From the substrate of step 1: UDP-N-acetyl-alpha-D-glucosamine <=> UDP-N-acetyl-D-galactosamine. Reaction R00418. No gene is listed for this step.
4. UDP-N-acetyl-D-galactosamine <=> UDP-N-acetyl-D-galactosaminuronic acid. UDP-N-acetyl-D-galactosamine + 2 NAD+ + H2O <=> UDP-N-acetyl-D-galactosaminuronic acid + 2 NADH + 2 H+ (R06894, EC 1.1.1.-). Catalysed by UDP-N-acetyl-D-glucosamine/UDP-N-acetyl-D-galactosamine dehydrogenase: IE339_04610.

Further reactions
Propenoyl-CoA <=> Propanoyl-CoA. Propanoyl-CoA + NADP+ <=> Propenoyl-CoA + NADPH + H+ (R00919, EC 1.3.1.-). Catalysed by acrylyl-CoA reductase (NADPH): IE339_03090, IE339_11280.
Catechol <=> 2-Hydroxymuconate semialdehyde. Catechol + Oxygen <=> 2-Hydroxymuconate semialdehyde (R00816, EC 1.13.11.2). Catalysed by catechol 2,3-dioxygenase: IE339_15435.
2-Hydroxymuconate <=> gamma-Oxalocrotonate (R03966, EC 5.3.2.6). Catalysed by 4-oxalocrotonate tautomerase: IE339_22980.
4-Methylcatechol <=> 2-Hydroxy-5-methyl-cis,cis-muconic semialdehyde. 4-Methylcatechol + Oxygen <=> 2-Hydroxy-5-methyl-cis,cis-muconic semialdehyde (R05295, EC 1.13.11.2). Catalysed by catechol 2,3-dioxygenase: IE339_15435.
2-Hydroxy-5-methyl-cis,cis-muconate <=> 2-Oxo-5-methyl-cis-muconate (R05389, EC 5.3.2.6). Catalysed by 4-oxalocrotonate tautomerase: IE339_22980.
3-Oxo-OPC8-CoA <=> OPC6-CoA. OPC6-CoA + Acetyl-CoA <=> CoA + 3-Oxo-OPC8-CoA (R07891, EC 2.3.1.16). Catalysed by acetyl-CoA acyltransferase: IE339_15380, IE339_21680.
3-Oxo-OPC6-CoA <=> OPC4-CoA. OPC4-CoA + Acetyl-CoA <=> CoA + 3-Oxo-OPC6-CoA (R07895, EC 2.3.1.16). Catalysed by acetyl-CoA acyltransferase: IE339_15380, IE339_21680.
3-Oxo-OPC4-CoA <=> (+)-7-Isojasmonic acid CoA. (+)-7-Isojasmonic acid CoA + Acetyl-CoA <=> CoA + 3-Oxo-OPC4-CoA (R07899, EC 2.3.1.16). Catalysed by acetyl-CoA acyltransferase: IE339_15380, IE339_21680.
Pyruvate <=> Oxaloacetate. ATP + Pyruvate + HCO3- <=> ADP + Orthophosphate + Oxaloacetate (R00344, EC 6.4.1.1). Catalysed by pyruvate carboxylase: pyc (IE339_05675).
Acetoacetyl-CoA <=> (R)-3-Hydroxybutanoyl-CoA. (R)-3-Hydroxybutanoyl-CoA + NADP+ <=> Acetoacetyl-CoA + NADPH + H+ (R01977, EC 1.1.1.36). Catalysed by acetoacetyl-CoA reductase: phbB (IE339_04850).
(2S)-Ethylmalonyl-CoA <=> (2R)-Ethylmalonyl-CoA (R09979, EC 5.1.99.1). Catalysed by methylmalonyl-CoA/ethylmalonyl-CoA epimerase: mce.
2-Oxoglutarate <=> L-Glutamate. L-Glutamate + NADP+ + H2O <=> 2-Oxoglutarate + Ammonia + NADPH + H+ (R00248, EC 1.4.1.13). Catalysed by glutamate synthase (NADPH) large chain: IE339_02650; glutamate synthase (NADPH) small chain: IE339_18430.
D-Erythrose 4-phosphate + Glycerone phosphate <=> Sedoheptulose 1,7-bisphosphate. Sedoheptulose 1,7-bisphosphate <=> Glycerone phosphate + D-Erythrose 4-phosphate (R01829, EC 4.1.2.13). Catalysed by fructose-bisphosphate aldolase, class II: IE339_22870.
5-Oxopentanoate <=> Glutarate. 5-Oxopentanoate + NAD+ + H2O <=> Glutarate + NADH + H+ (R02401, EC 1.2.1.20). Catalysed by succinate-semialdehyde dehydrogenase / glutarate-semialdehyde dehydrogenase: IE339_12140, IE339_21775.
(S)-2-Hydroxyglutarate <=> 2-Oxoglutarate. (S)-2-Hydroxyglutarate + Quinone <=> 2-Oxoglutarate + Hydroquinone (R12217, EC 1.1.5.13). Catalysed by (S)-2-hydroxyglutarate dehydrogenase: IE339_15015.
Hydroxypyruvate <=> D-Glycerate. D-Glycerate + NAD+ <=> Hydroxypyruvate + NADH + H+ (R01388, EC 1.1.1.26). Catalysed by glyoxylate reductase: IE339_21515.
D-Glycerate <=> 2-Phospho-D-glycerate. D-Glycerate + ATP <=> 2-Phospho-D-glycerate + ADP (R08572, EC 2.7.1.165). Catalysed by glycerate 2-kinase: IE339_23300.
Glycolate + Oxygen <=> Glyoxylate + Hydrogen peroxide (R00475, EC 1.1.3.15). Catalysed by glycolate dehydrogenase FAD-linked subunit: glcD (IE339_04865); glycolate dehydrogenase iron-sulfur subunit: IE339_04860.
Uridine <=> alpha-D-Ribose 1-phosphate. Uridine + Orthophosphate <=> Uracil + alpha-D-Ribose 1-phosphate (R01876, EC 2.4.2.2). Catalysed by pyrimidine-nucleoside phosphorylase: IE339_18280.
2-Methoxy-6-all-trans-polyprenyl-1,4-benzoquinol <=> 5-Methoxy-2-methyl-3-(all-trans-polyprenyl)benzene-1,4-diol. S-Adenosyl-L-methionine + 2-Methoxy-6-all-trans-polyprenyl-1,4-benzoquinol <=> S-Adenosyl-L-homocysteine + 5-Methoxy-2-methyl-3-(all-trans-polyprenyl)benzene-1,4-diol (R09737, EC 2.1.1.201). Catalysed by demethylmenaquinone methyltransferase / 2-methoxy-6-polyprenyl-1,4-benzoquinol methylase: IE339_17925.
Phenylacetic acid <=> Phenylacetyl-CoA. ATP + Phenylacetic acid + CoA <=> AMP + Diphosphate + Phenylacetyl-CoA (R02539, EC 6.2.1.30). Catalysed by phenylacetate-CoA ligase: IE339_03950.
Phenylacetyl-CoA <=> 2-(1,2-Epoxy-1,2-dihydrophenyl)acetyl-CoA. Phenylacetyl-CoA + Oxygen + NADPH + H+ <=> 2-(1,2-Epoxy-1,2-dihydrophenyl)acetyl-CoA + H2O + NADP+ (R09838, EC 1.14.13.149). Catalysed by ring-1,2-phenylacetyl-CoA epoxidase subunit PaaA: paaG (IE339_03955); ring-1,2-phenylacetyl-CoA epoxidase subunit PaaB: paaH (IE339_03960); ring-1,2-phenylacetyl-CoA epoxidase subunit PaaC: paaC (IE339_03965); ring-1,2-phenylacetyl-CoA epoxidase subunit PaaD: paaJ (IE339_03970).
2-(1,2-Epoxy-1,2-dihydrophenyl)acetyl-CoA <=> 2-Oxepin-2(3H)-ylideneacetyl-CoA (R09837, EC 5.3.3.18). Catalysed by 2-(1,2-epoxy-1,2-dihydrophenyl)acetyl-CoA isomerase: IE339_03980.
3-Oxo-5,6-dehydrosuberyl-CoA <=> 5-Carboxy-2-pentenoyl-CoA. 3-Oxo-5,6-dehydrosuberyl-CoA + CoA <=> 5-Carboxy-2-pentenoyl-CoA + Acetyl-CoA (R09839, EC 2.3.1.223). Catalysed by 2-(1,2-epoxy-1,2-dihydrophenyl)acetyl-CoA isomerase: IE339_03980.
(3S)-3-Hydroxyadipyl-CoA <=> 3-Oxoadipyl-CoA. (3S)-3-Hydroxyadipyl-CoA + NAD+ <=> 3-Oxoadipyl-CoA + NADH + H+ (R06941, EC 1.1.1.157). Catalysed by 3-hydroxybutyryl-CoA dehydrogenase: IE339_03990, IE339_08760, IE339_09985, IE339_22915.
3-Oxoadipyl-CoA <=> Succinyl-CoA. Succinyl-CoA + Acetyl-CoA <=> CoA + 3-Oxoadipyl-CoA (R00829, EC 2.3.1.16). Catalysed by acetyl-CoA acyltransferase: IE339_15380, IE339_21680.
Oxaloacetate <=> L-Aspartate. L-Aspartate + 2-Oxoglutarate <=> Oxaloacetate + L-Glutamate (R00355, EC 2.6.1.1). Catalysed by aspartate aminotransferase: IE339_05825.
N-Acetyl-L-citrulline <=> L-Citrulline. N-Acetyl-L-citrulline + H2O <=> Acetate + L-Citrulline (R09107, EC 3.5.1.16). Catalysed by acetylornithine deacetylase: IE339_06895.
Anthraniloyl-CoA <=> 2-Methylquinolin-4-ol. Anthraniloyl-CoA + 2 Malonyl-CoA <=> 2-Methylquinolin-4-ol + 3 CO2 + 3 CoA (R12049, EC 2.3.1.-). Catalysed by acyl carrier protein: acpP (IE339_17350).
Indoleglycerol phosphate <=> Indole. Indoleglycerol phosphate <=> Indole + D-Glyceraldehyde 3-phosphate (R02340, EC 4.2.1.20). Catalysed by tryptophan synthase alpha chain: IE339_17875; tryptophan synthase beta chain: trpB.
Acetate <=> Acetyl-CoA. ATP + Acetate + CoA <=> AMP + Diphosphate + Acetyl-CoA (R00235, EC 6.2.1.1). Catalysed by acetyl-CoA synthetase: IE339_06060, acsA (IE339_20635).
5,10-Methylenetetrahydrofolate <=> 5-Methyltetrahydrofolate. 5-Methyltetrahydrofolate + NAD+ <=> 5,10-Methylenetetrahydrofolate + NADH + H+ (R07168, EC 1.5.1.54). Catalysed by methionine synthase / methylenetetrahydrofolate reductase (NADH): IE339_05235.
2-Oxo-3-hydroxy-4-phosphobutanoate <=> O-Phospho-4-hydroxy-L-threonine. O-Phospho-4-hydroxy-L-threonine + 2-Oxoglutarate <=> 2-Oxo-3-hydroxy-4-phosphobutanoate + L-Glutamate (R05085, EC 2.6.1.52). Catalysed by phosphoserine aminotransferase: serC.
Thiamin monophosphate <=> Thiamine. Thiamin monophosphate + H2O <=> Thiamine + Orthophosphate (R02135, EC 3.1.3.1, 3.1.3.100). Catalysed by alkaline phosphatase: IE339_04485; ribosome biogenesis GTPase / thiamine phosphate phosphatase: rsgA (IE339_17425), rsgA (IE339_20145).
Thiamine <=> Thiamin diphosphate. ATP + Thiamine <=> AMP + Thiamin diphosphate (R00619, EC 2.7.6.2). Catalysed by thiamine pyrophosphokinase: IE339_17415.
UDP-N-acetyl-alpha-D-glucosamine <=> UDP-2-acetamido-2,6-dideoxy-beta-L-arabino-hexos-4-ulose. UDP-N-acetyl-alpha-D-glucosamine <=> UDP-2-acetamido-2,6-dideoxy-beta-L-arabino-hexos-4-ulose + H2O (R09697, EC 4.2.1.115). Catalysed by UDP-N-acetylglucosamine 4,6-dehydratase: pseB (IE339_22220).
UDP-N-acetyl-alpha-D-glucosamine <=> UDP-2-acetamido-4-dehydro-2,6-dideoxyglucose. UDP-N-acetyl-alpha-D-glucosamine <=> UDP-2-acetamido-4-dehydro-2,6-dideoxyglucose + H2O (R10266, EC 4.2.1.135). Catalysed by UDP-N-acetylglucosamine 4,6-dehydratase: IE339_04575.
2-trans,6-trans-Farnesal <=> Farnesoic acid. 2-trans,6-trans-Farnesal + NAD+ + H2O <=> Farnesoic acid + NADH + H+ (R08146, EC 1.2.1.3). Catalysed by aldehyde dehydrogenase (NAD+): IE339_03985, IE339_06995, IE339_12635, IE339_16350.
Dethiobiotin <=> Biotin. Dethiobiotin + Sulfur donor + 2 S-Adenosyl-L-methionine + 2 e- + 2 H+ <=> Biotin + 2 L-Methionine + 2 5'-Deoxyadenosine (R01078, EC 2.8.1.6). Catalysed by biotin synthase: bioB (IE339_02945).
L-Threonine <=> 2-Oxobutanoate. L-Threonine <=> 2-Oxobutanoate + Ammonia (R00996, EC 4.3.1.19). Catalysed by threonine dehydratase: ilvA.
7,8-Dihydroneopterin 3'-triphosphate <=> 6-Pyruvoyltetrahydropterin. 7,8-Dihydroneopterin 3'-triphosphate <=> 6-Pyruvoyltetrahydropterin + Triphosphate (R04286, EC 4.2.3.12). Catalysed by 6-pyruvoyltetrahydropterin/6-carboxytetrahydropterin synthase: queD.
Ammonia <=> L-Glutamine. ATP + L-Glutamate + Ammonia <=> ADP + Orthophosphate + L-Glutamine (R00253, EC 6.3.1.2). Catalysed by glutamine synthetase: glnA (IE339_16590).
(2R)-O-Phospho-3-sulfolactate <=> (2R)-3-Sulfolactate. (2R)-O-Phospho-3-sulfolactate + H2O <=> (2R)-3-Sulfolactate + Orthophosphate (R05789, EC 3.1.3.71). Catalysed by 2-phosphosulfolactate phosphatase: IE339_08780.
(2R)-3-Sulfolactate <=> 3-Sulfopyruvate. (2R)-3-Sulfolactate + NAD+ <=> 3-Sulfopyruvate + NADH + H+ (R07136, EC 1.1.1.37). Catalysed by malate dehydrogenase: mdh.
L-Arginine <=> L-Ornithine + Urea. L-Arginine + H2O <=> L-Ornithine + Urea (R00551, EC 3.5.3.1). Catalysed by arginase: rocF (IE339_00975).
L-Aspartate 4-semialdehyde <=> L-2,4-Diaminobutanoate. L-Glutamate + L-Aspartate 4-semialdehyde <=> 2-Oxoglutarate + L-2,4-Diaminobutanoate (R06977, EC 2.6.1.76). Catalysed by diaminobutyrate-2-oxoglutarate transaminase: IE339_15235.
Propanoyl-CoA <=> Propenoyl-CoA. Electron-transferring flavoprotein + Propanoyl-CoA <=> Reduced electron-transferring flavoprotein + Propenoyl-CoA (R04432, EC 1.3.8.1). Catalysed by butyryl-CoA dehydrogenase: IE339_22905.
3-Oxopropanoate <=> Acetyl-CoA. 3-Oxopropanoate + CoA + NAD+ <=> Acetyl-CoA + CO2 + NADH + H+ (R00705, EC 1.2.1.18, 1.2.1.27). Catalysed by malonate-semialdehyde dehydrogenase (acetylating) / methylmalonate-semialdehyde dehydrogenase: IE339_18400.
3-Oxopropanoate <=> Acetyl-CoA. 3-Oxopropanoate + CoA + NADP+ <=> Acetyl-CoA + CO2 + NADPH + H+ (R00706, EC 1.2.1.18). Catalysed by malonate-semialdehyde dehydrogenase (acetylating) / methylmalonate-semialdehyde dehydrogenase: IE339_18400.
O-Phospho-L-homoserine <=> L-Threonine. O-Phospho-L-homoserine + H2O <=> L-Threonine + Orthophosphate (R01466, EC 4.2.3.1). Catalysed by threonine synthase: IE339_11520, IE339_21505.
3-Aminopropanal <=> beta-Alanine. 3-Aminopropanal + NAD+ + H2O <=> beta-Alanine + NADH + H+ (R00904, EC 1.2.1.3). Catalysed by aldehyde dehydrogenase (NAD+): IE339_03985, IE339_06995, IE339_12635, IE339_16350.
UDP-N-acetyl-2-amino-2-deoxy-D-glucuronate <=> UDP-2-acetamido-2-deoxy-alpha-D-ribo-hex-3-uluronate. UDP-N-acetyl-2-amino-2-deoxy-D-glucuronate + NAD+ <=> UDP-2-acetamido-2-deoxy-alpha-D-ribo-hex-3-uluronate + NADH + H+ (R10140, EC 1.1.1.335). Catalysed by UDP-N-acetyl-2-amino-2-deoxyglucuronate dehydrogenase: IE339_09440.
Decaprenol phosphate + UDP-N-acetyl-D-glucosamine <=> GlcNAc-pyrophosphoryldecaprenol. UDP-N-acetyl-D-glucosamine + Decaprenol phosphate <=> UMP + GlcNAc-pyrophosphoryldecaprenol (R12075, EC 2.7.8.35). Catalysed by UDP-GlcNAc:undecaprenyl-phosphate/decaprenyl-phosphate GlcNAc-1-phosphate transferase: IE339_22335.
1D-myo-Inositol 3-phosphate <=> myo-Inositol. 1D-myo-Inositol 3-phosphate + H2O <=> myo-Inositol + Orthophosphate (R01187, EC 3.1.3.25). Catalysed by myo-inositol-1(or 4)-monophosphatase: IE339_05605.
Glycerone <=> Glycerone phosphate. ATP + Glycerone <=> ADP + Glycerone phosphate (R01011, EC 2.7.1.29). Catalysed by triose/dihydroxyacetone kinase / FAD-AMP lyase (cyclizing): dhaK (IE339_07290).
N4-Acetylaminobutanal <=> 4-Acetamidobutanoate. N4-Acetylaminobutanal + NAD+ + H2O <=> 4-Acetamidobutanoate + NADH + H+ (R05050, EC 1.2.1.3). Catalysed by aldehyde dehydrogenase (NAD+): IE339_03985, IE339_06995, IE339_12635, IE339_16350.
1-Acyl-sn-glycerol 3-phosphate <=> Phosphatidate. Phosphatidate + CoA <=> 1-Acyl-sn-glycerol 3-phosphate + Acyl-CoA (R02241, EC 2.3.1.51). Catalysed by 1-acyl-sn-glycerol-3-phosphate acyltransferase: IE339_11195, IE339_17995.
[Lipoyl-carrier protein E2]-N6-octanoyl-L-lysine <=> Enzyme N6-(dihydrolipoyl)lysine. [Lipoyl-carrier protein E2]-N6-octanoyl-L-lysine + [Fe-S] cluster scaffold protein carrying a [4Fe-4S]2+ cluster + 2 S-Adenosyl-L-methionine + 2 Reduced [2Fe-2S] ferredoxin + 8 H+ <=> Enzyme N6-(dihydrolipoyl)lysine + [Fe-S] cluster scaffold protein + 2 Hydrogen sulfide + 4 Fe2+ + 2 L-Methionine + 2 5'-Deoxyadenosine + 2 Oxidized [2Fe-2S] ferredoxin (R12423, EC 2.8.1.8). Catalysed by lipoyl synthase: lipA.
2,5-Dioxopentanoate <=> 2-Oxoglutarate. 2,5-Dioxopentanoate + NADP+ + H2O <=> 2-Oxoglutarate + NADPH + H+ (R00264, EC 1.2.1.3). Catalysed by aldehyde dehydrogenase (NAD+): IE339_03985, IE339_06995, IE339_12635, IE339_16350.
alpha-D-Glucose 6-phosphate <=> D-Glucose 1-phosphate. D-Glucose 1-phosphate <=> alpha-D-Glucose 6-phosphate (R00959, EC 5.4.2.2). Catalysed by phosphoglucomutase: IE339_03010.
L-Arogenate <=> L-Phenylalanine. L-Arogenate <=> L-Phenylalanine + H2O + CO2 (R00691, EC 4.2.1.51). Catalysed by prephenate dehydratase: pheA.
L-Glutamate 5-semialdehyde <=> L-Glutamate. L-Glutamate 5-semialdehyde + NADP+ + H2O <=> L-Glutamate + NADPH + H+ (R13148, EC 1.2.1.88). Catalysed by 1-pyrroline-5-carboxylate dehydrogenase: pruA (IE339_01590).
Hexadecanoic acid <=> Palmitoyl-CoA. ATP + Hexadecanoic acid + CoA <=> AMP + Palmitoyl-CoA + Diphosphate (R01280, EC 6.2.1.3). Catalysed by long-chain-fatty-acid---CoA ligase: IE339_03455, IE339_20225.
Ubiquinone + NADH + H+ => Ubiquinol + NAD+. Ubiquinone + NADH + H+ + 4 H+ <=> Ubiquinol + NAD+ + 4 H+ (R11945, EC 7.1.1.2). Catalysed by NADH-quinone oxidoreductase subunit A: IE339_22720; NADH-quinone oxidoreductase subunit B: IE339_22715; NADH-quinone oxidoreductase subunit C: IE339_22710; NADH-quinone oxidoreductase subunit D: IE339_22705; NADH-quinone oxidoreductase subunit H: nuoH (IE339_22700); NADH-quinone oxidoreductase subunit I: nuoI (IE339_22695); NADH-quinone oxidoreductase subunit J: IE339_22690; NADH-quinone oxidoreductase subunit K: nuoK (IE339_22685); NADH-quinone oxidoreductase subunit L: nuoL (IE339_22680); NADH-quinone oxidoreductase subunit M: IE339_22675; NADH-quinone oxidoreductase subunit N: nuoN (IE339_22670).
